Cysteine and methionine metabolism in an organism or community that the file does not name
Subsystem of Neuro SBML fbc format (chaplenf/microBiome-v2.1), a genome-scale metabolic model of an organism or community that the file does not name. It holds 29 reactions and 18 genes.
The model file names no subsystems; reactions are grouped by the subsystem or pathway that their identifiers have in BiGG, VMH, KEGG or MetaCyc, so a group may be only a fragment of its pathway.

- L-Serine <-> H2O + Dehydroalanine in the cytosol. L-Serine hydro-lyase (deaminating) (EC 4.3.1.17), encoded by peg__SBML_DOT__366.
- H2O + L-Cystine <-> NH3 + Pyruvate + Thiocysteine in the cytosol. L-Cystine Lysteine-lyase (deaminating) (EC 4.4.1.1, 4.4.1.8), encoded by peg__SBML_DOT__2294.
- H2S2O3 + Ferricytochrome b1 <-> Acetate + S-sulfocysteine in the cytosol. O3-Acetyl-L-serine acetate-lyase (adding hydrogen sulfide) (EC 2.5.1.47, 2.5.1.48), encoded by peg__SBML_DOT__1383.
- H2S2O3 + O-Acetyl-L-homoserine + trdrd <-> Acetate + Sulfite + Homocysteine + trdox in the cytosol. O-Acetyl-L-homoserine acetate-lyase (adding methanethiol), encoded by peg__SBML_DOT__1628.
- H2S + O-Succinyl-L-homoserine <-> Succinate + H+ + Homocysteine in the cytosol. O-Succinyl-L-homoserine succinate-lyase (adding cysteine) (EC 2.5.1.-, 2.5.1.48), encoded by peg__SBML_DOT__678.
- Homocysteine + 5-Methyltetrahydropteroyltri-L-glutamate <-> L-Methionine + Tetrahydropteroyltri-L-glutamate in the cytosol. 5-Methyltetrahydropteroyltri-L-glutamate:L-homocysteine (EC 2.1.1.14), encoded by peg__SBML_DOT__1376.
- L-Glutamate + 4-methylthio 2-oxobutyrate <-> 2-Oxoglutarate + L-Methionine in the cytosol. 2-keto-4-methylthiobutyrate transamination (EC 2.6.1.5, 2.6.1.57), no gene assigned.
- 2-Oxoglutarate + L-Cysteine <-> L-Glutamate + Mercaptopyruvate in the cytosol. L-Cysteine:2-oxoglutarate aminotransferase (EC 2.6.1.1, 2.6.1.3), encoded by peg__SBML_DOT__759.
- 2-Oxoglutarate + 3-Sulfinoalanine <-> L-Glutamate + 3-Sulfinopyruvate in the cytosol. 3-Sulfino-L-alanine:2-oxoglutarate aminotransferase (EC 2.6.1.1), encoded by peg__SBML_DOT__759.
- H2O + ATP + L-Methionine -> Phosphate + PPi + S-Adenosyl-L-methionine in the cytosol. ATP:L-methione S-adenosyltransferase (EC 2.5.1.6), encoded by peg__SBML_DOT__639.
- S-Adenosyl-L-methionine + H+ -> CO2 + S-Adenosylmethioninamine in the cytosol. S-Adenosyl-L-methionine carboxy-lyase (EC 4.1.1.50), encoded by peg__SBML_DOT__334.
- Spermidine + S-Adenosylmethioninamine -> H+ + 5-Methylthioadenosine + Spermine in the cytosol. S-Adenosylmethioninamine:putrescine 3-aminopropyltransferase (EC 2.5.1.16, 2.5.1.22), encoded by peg__SBML_DOT__333.
- Phosphate + H+ + 5-Methylthioadenosine <-> Adenine + methylthioribose-1-phosphate in the cytosol. 5'-Methylthioadenosine:orthophosphate (EC 2.4.2.28), encoded by peg__SBML_DOT__1683.
- H2O + 5-Methylthioadenosine <-> Adenine + 5-Methylthio-D-ribose in the cytosol. Methylthioadenosine methylthioribohydrolase (EC 3.2.2.16, 3.2.2.9), encoded by peg__SBML_DOT__1123.
- H2O + S-Adenosyl-homocysteine <-> Adenine + S-Ribosylhomocysteine in the cytosol. S-Adenosyl-L-homocysteine homocysteinylribohydrolase (EC 3.2.2.9), encoded by peg__SBML_DOT__1123.
- methylthioribose-1-phosphate <-> methylthioribulose-1-phosphate in the cytosol. 5-Methylthio-5-deoxy-D-ribose-1-phosphate ketol-isomerase (EC 5.3.1.23), no gene assigned.
- methylthioribulose-1-phosphate -> H2O + 2,3-diketo5-methylthio-1-phosphopentane in the cytosol. S-Methyl-5-thio-D-ribulose-1-phosphate hydro-lyase (EC 4.2.1.109), no gene assigned.
- 2,3-diketo5-methylthio-1-phosphopentane <-> H+ + 2-Hydroxy-3-keto-5-methylthiopentenyl-1-phosphate in the cytosol. 2,3-diketo-5-methylthiopentyl-1-phosphate enolase (EC 3.1.3.77, 5.3.2.5), no gene assigned.
- H2O + 2-Hydroxy-3-keto-5-methylthiopentenyl-1-phosphate -> Phosphate + H+ + 1,2-dihydroxy-3-keto-5-methylthiopentene in the cytosol. 2-hydroxy-3-keto-5-methylthiopentenyl-1-phosphate phophatase (EC 3.1.3.77, 3.1.3.87), no gene assigned.
- O2 + 1,2-dihydroxy-3-keto-5-methylthiopentene -> Formate + H+ + 4-methylthio 2-oxobutyrate in the cytosol. 1,2-dihydroxy-5-(methylthio)pent-1-en-3-one:oxygen oxidoreductase (EC 1.13.11.54), no gene assigned.
- Putrescine + S-Adenosylmethioninamine <-> H+ + 5-Methylthioadenosine + Spermidine in the cytosol. S-Adenosylmethioninamine:putrescine 3-aminopropyltransferase (EC 2.5.1.16), encoded by peg__SBML_DOT__333.
- H2O + L-Methionine + trdox <-> L-Methionine S-oxide + trdrd in the cytosol. L-methionine:oxidized-thioredoxin S-oxidoreductase (EC 1.8.4.13, 1.8.4.14), encoded by peg__SBML_DOT__1632.
- Homocysteine + 5-Methyltetrahydrofolate <-> L-Methionine + Tetrahydrofolate in the cytosol. 5-Methyltetrahydrofolate:L-homocysteine S-methyltransferase (EC 2.1.1.13), encoded by peg__SBML_DOT__1557.
- H2O + S-Adenosyl-homocysteine <-> Homocysteine + Adenosine in the cytosol. S-Adenosyl-L-homocysteine hydrolase (EC 3.3.1.1), encoded by peg__SBML_DOT__640.
- Acetyl-CoA + L-Homoserine -> CoA + O-Acetyl-L-homoserine in the cytosol. Acetyl-CoA:L-homoserine O-acetyltransferase (EC 2.3.1.31), encoded by peg__SBML_DOT__2089.
- H2S + O-Acetyl-L-homoserine -> Acetate + H+ + Homocysteine in the cytosol. O-Acetyl-L-homoserine acetate-lyase (adding methanethiol) (EC 2.5.1.49, 4.2.99.10), encoded by peg__SBML_DOT__1628.
- Acetyl-CoA + L-Serine -> CoA + O-Acetyl-L-serine in the cytosol. serine O-acetyltransferase (EC 2.3.1.30), encoded by peg__SBML_DOT__1626 and peg__SBML_DOT__558.
- H2S + O-Acetyl-L-serine -> Acetate + H+ + L-Cysteine in the cytosol. O3-Acetyl-L-serine acetate-lyase (adding hydrogen sulfide) (EC 2.5.1.47, 2.5.1.65), encoded by peg__SBML_DOT__1383.
- H2O + L-Cysteine -> NH3 + Pyruvate + H2S in the cytosol. L-Cysteine L-homocysteine-lyase (deaminating) (EC 4.1.99.1, 4.4.1.1, 4.4.1.28), encoded by peg__SBML_DOT__2294.